One subsystem of NP_bin_53_pep (JianfengLiu1/Biohydrogen_GEMs_iMeta), a genome-scale metabolic model of an organism or community that the file does not name: 6 reactions and 3 genes.
The model file names no subsystems; reactions are grouped by the subsystem or pathway that their identifiers have in BiGG, VMH, KEGG or MetaCyc, so a group may be only a fragment of its pathway.

- DCMP + H2O + H+ → DUMP + Ammonium in the cytosol. DCMP deaminase (EC 3.5.4.12), encoded by NP_bin_53_GM001579. Rhea 22924, 22925; KEGG R01663; MetaNetX MNXR97185.
- DUMP + H+ + 5,10-Methylenetetrahydrofolate + NADPH → DTMP + NADP+ + 5,6,7,8-Tetrahydrofolate in the cytosol. Thymidylate synthase (FAD dependent) (EC 2.1.1.148), no gene assigned. Rhea http://identifiers.org/rhea/29043,http://identifiers.org/rhea/29044,http://identifiers.org/rhea/29045,http://identifiers.org/rhea/29046.
- Cytosine + Alpha-D-Ribose 1-phosphate ⇌ Cytidine + Phosphate in the cytosol. Pyrimidine-nucleoside phosphorylase (cytosine) (EC 2.4.2.2), no gene assigned. KEGG R02296; MetaNetX MNXR103376.
- Cytidine + ITP → CMP + H+ + IDP in the cytosol. ITP:cytidine 5'-phosphotransferase (EC 2.7.1.48), encoded by NP_bin_53_GM000656. KEGG R00962; MetaNetX MNXR100885.
- H+ + IDP + Phosphoenolpyruvate → ITP + Pyruvate in the cytosol. Pyruvate kinase(5) (EC 2.7.1.40), encoded by NP_bin_53_GM000962. KEGG R00724; MetaNetX MNXR103374.
- ITP + Uridine → H+ + IDP + UMP in the cytosol. Uridine kinase (ITP:Uridine) (EC 2.7.1.48), encoded by NP_bin_53_GM000656. KEGG R00970; MetaNetX MNXR105164.

Subsystem: Pyrimidine metabolism